Cardiolipin Biosynthesis CL(16:0/17:0/17:0/18:0) (SMP0223785)

Organism: Homo sapiens
Category: Metabolite Pathway / Metabolic

Description:
Cardiolipin (CL) is an important component of the inner mitochondrial membrane where it constitutes about 20% of the total lipid composition. It is essential for the optimal function of numerous enzymes that are involved in mitochondrial energy metabolism (Wikipedia). Cardiolipin biosynthesis occurs mainly in the mitochondria, but there also exists an alternative synthesis route for CDP-diacylglycerol that takes place in the endoplasmic reticulum. This second route may supplement this pathway. All membrane-localized enzymes are coloured dark green in the image. First, dihydroxyacetone phosphate (or glycerone phosphate) from glycolysis is used by the cytosolic enzyme glycerol-3-phosphate dehydrogenase [NAD(+)] to synthesize sn-glycerol 3-phosphate. Second, the mitochondrial outer membrane enzyme glycerol-3-phosphate acyltransferase esterifies an acyl-group to the sn-1 position of sn-glycerol 3-phosphate to form 1-acyl-sn-glycerol 3-phosphate (lysophosphatidic acid or LPA). Third, the enzyme 1-acyl-sn-glycerol-3-phosphate acyltransferase converts LPA into phosphatidic acid (PA or 1,2-diacyl-sn-glycerol 3-phosphate) by esterifying an acyl-group to the sn-2 position of the glycerol backbone. PA is then transferred to the inner mitochondrial membrane to continue cardiolipin synthesis. Fourth, magnesium-dependent phosphatidate cytidylyltransferase catalyzes the conversion of PA into CDP-diacylglycerol. Fifth, CDP-diacylglycerol--glycerol-3-phosphate 3-phosphatidyltransferase synthesizes phosphatidylglycerophosphate (PGP). Sixth, phosphatidylglycerophosphatase and protein-tyrosine phosphatase dephosphorylates PGP to form phosphatidylglycerol (PG). Last, cardiolipin synthase catalyzes the synthesis of cardiolipin by transferring a phosphatidyl group from a second CDP-diacylglycerol to PG. It requires a divalent metal cation cofactor.

Proteins:
Glycerol-3-phosphate dehydrogenase [NAD(+)], cytoplasmic (GPD1, P21695); 1-Acyl-sn-glycerol-3-phosphate acyltransferase epsilon (AGPAT5, Q9NUQ2); Phosphatidate cytidylyltransferase 2 (CDS2, O95674); CDP-diacylglycerol--glycerol-3-phosphate 3-phosphatidyltransferase, mitochondrial (PGS1, Q32NB8); Phosphatidylglycerophosphatase and protein-tyrosine phosphatase 1 (PTPMT1, Q8WUK0); Cardiolipin synthase (CRLS1, Q9UJA2); Glycerol-3-phosphate acyltransferase

Genes in the diagram:
GPAM

Metabolites:
CDP-DG(14:0/14:0); CDP-DG(16:0/14:0); Coenzyme A; Cytidine monophosphate; Cytidine triphosphate; Dihydroxyacetone phosphate; Glycerol 3-phosphate; Hydrogen Ion; LysoPA(16:0/0:0); NAD; NADH; Oleoyl-CoA; PA(16:0/14:0); PG(16:0/16:0); PGP(16:0/14:0); Phosphate; Pyrophosphate; Tetradecanoyl-CoA ; Water

Reactions among these elements:
1. Dihydroxyacetone phosphate + NADH => Glycerol 3-phosphate + NAD; catalysed by Glycerol-3-phosphate dehydrogenase [NAD(+)], cytoplasmic (GPD1)

References:
PMID 16678169, PMID 21173190, PMID 22409430, PMID 16460752, PMID 24549054, PMID 7772607, PMID 14702039, PMID 17974005